One subsystem of new_model_v2 (LewisLabUCSD/celegans_reconciliation), a genome-scale metabolic model of an organism or community that the file does not name: 5 reactions and 7 genes.

1. Lysophospholipase, EC 3.1.1.5
   H2O + Lysophosphatidylcholine <=> H+ + R total + sn-Glycero-3-phosphocholine  (cytosol)
   Genes: M110.7
   Note: proteins: M110.7

2. Glycerophosphodiester phosphodiesterase, EC 3.1.4.46
   H2O + sn-Glycero-3-phosphocholine => H+ + Glycerol 3-phosphate + Choline  (cytosol)
   Genes: (T09B9.3) or (T22G5.1) or (F55C5.2) or (T12B3.3) or (ZC155.4)
   Note: proteins: T09B9.3, T22G5.1, F55C5.2, T12B3.3, ZC155.4

3. Glycerone kinase, EC 2.7.1.29
   ATP + Dihydroxyacetone => ADP + 2 H+ + Dihydroxyacetone phosphate  (cytosol)
   Genes: W02H5.8
   Note: proteins: W02H5.8

4. Glycerone kinase, EC 2.7.1.29
   Dihydroxyacetone + ATP => Dihydroxyacetone phosphate + 2 H+ + ADP  (nucleus)
   Genes: W02H5.8
   Note: proteins: W02H5.8

5. RXN909_219_c, EC 3.1.1.5
   H2O + 1-acyl-2-lyso-glycerophosphocholine => sn-Glycero-3-phosphocholine + fatty acid  (cytosol)
   Genes: M110.7
   Note: proteins: M110.7

Genes: M110.7, W02H5.8, T09B9.3, T22G5.1, F55C5.2, T12B3.3, ZC155.4

Subsystem: glycerol degradation